filtered-Reactions.tbl (DriesClose/Validation-PaRMMoSaHN): purine deoxyribonucleosides degradation II
Organism: an organism or community that the file does not name
13 reactions and 3 genes.

1. Adenosine aminohydrolase, EC 3.5.4.4
   H2O + H+ + Adenosine => NH3 + Inosine  (cytosol)
   Genes: EABAIN_01655

2. inosine:phosphate alpha-D-ribosyltransferase, EC 2.4.2.1
   Phosphate + Inosine <=> Ribose 1-phosphate + HYXN  (cytosol)
   Genes: EABAIN_05330

3. Deoxyinosine:orthophosphate ribosyltransferase, EC 2.4.2.2, 2.4.2.4
   Phosphate + Deoxyinosine <=> HYXN + deoxyribose-1-phosphate  (cytosol)
   Genes: EABAIN_05330 or EABAIN_07435

4. Deoxyguanosine:orthophosphate ribosyltransferase, EC 2.4.2.2, 2.4.2.4
   Phosphate + Deoxyguanosine <=> Guanine + deoxyribose-1-phosphate  (cytosol)
   Genes: EABAIN_05330 or EABAIN_07435

5. guanosine:phosphate alpha-D-ribosyltransferase, EC 2.4.2.1
   Phosphate + Guanosine <=> Ribose 1-phosphate + Guanine  (cytosol)
   Genes: EABAIN_05330

6. Adenosine:phosphate alpha-D-ribosyltransferase, EC 2.4.2.1
   Phosphate + Adenosine <=> Adenine + Ribose 1-phosphate  (cytosol)
   Genes: EABAIN_05330

7. Deoxyadenosine:orthophosphate ribosyltransferase, EC 2.4.2.1
   Phosphate + Deoxyadenosine <=> Adenine + deoxyribose-1-phosphate  (cytosol)
   Genes: EABAIN_05330

8. deoxyuridine:orthophosphate 2-deoxy-D-ribosyltransferase, EC 2.4.2.2, 2.4.2.4
   Phosphate + Deoxyuridine <=> Uracil + deoxyribose-1-phosphate  (cytosol)
   Genes: EABAIN_05330 or EABAIN_07435

9. purine-nucleoside:phosphate ribosyltransferase, EC 2.4.2.1
   Phosphate + Nebularine <=> Ribose 1-phosphate + Purine  (cytosol)
   Genes: EABAIN_05330

10. N-Ribosylnicotinamide:orthophosphate ribosyltransferase, EC 2.4.2.1
   Phosphate + N-Ribosylnicotinamide => H+ + Ribose 1-phosphate + Nicotinamide  (cytosol)
   Genes: EABAIN_05330

11. Nicotinate D-ribonucleoside:orthophosphate ribosyltransferase, EC 2.4.2.1
   Phosphate + Nicotinate D-ribonucleoside => H+ + Ribose 1-phosphate + Niacin  (cytosol)
   Genes: EABAIN_05330

12. Xanthosine:orthophosphate ribosyltransferase, EC 2.4.2.1
   Phosphate + Xanthosine => Ribose 1-phosphate + XAN  (cytosol)
   Genes: EABAIN_05330

13. Deoxyadenosine aminohydrolase, EC 3.5.4.4
   H2O + H+ + Deoxyadenosine => NH3 + Deoxyinosine  (cytosol)
   Genes: EABAIN_01655

Genes: EABAIN_01655, EABAIN_05330, EABAIN_07435